Amino sugar and nucleotide sugar metabolism in Enterobacter cloacae subsp. cloacae ATCC 13047
Subsystem of KBase model GCF_000025565.1, a genome-scale metabolic model of Enterobacter cloacae subsp. cloacae ATCC 13047. It holds 16 reactions and 15 genes.
The model file names no subsystems; reactions are grouped by the subsystem or pathway that their identifiers have in BiGG, VMH, KEGG or MetaCyc, so a group may be only a fragment of its pathway.

- H2O + N-Acetyl-D-glucosamine 6-phosphate <-> Acetate + D-Glucosamine phosphate in the cytosol. N-Acetyl-D-glucosamine-6-phosphate amidohydrolase (EC 3.5.1.25), encoded by ECL_03038.
- H2O + D-Glucosamine phosphate -> NH3 + D-fructose-6-phosphate in the cytosol. D-glucosamine-6-phosphate aminohydrolase (ketol isomerizing) (EC 3.5.99.6), encoded by ECL_03037.
- D-Glucosamine1-phosphate <-> D-Glucosamine phosphate in the cytosol. D-Glucosamine 1-phosphate 1,6-phosphomutase (EC 5.4.2.10), encoded by ECL_04555 and ECL_03815.
- N-Acetyl-D-glucosamine 6-phosphate <-> N-Acetylmannosamine 6-phosphate in the cytosol. N-Acetyl-D-glucosamine 6-phosphate 2-epimerase (EC 5.1.3.9), encoded by ECL_04109.
- ATP + N-Acetyl-D-mannosamine <-> ADP + H+ + N-Acetylmannosamine 6-phosphate in the cytosol. ATP:N-acyl-D-mannosamine 6-phosphotransferase (EC 2.7.1.60), encoded by ECL_03790.
- NADP + UDP-MurNAc <-> NADPH + H+ + UDP-N-acetylglucosamine enolpyruvate in the cytosol. UDP-N-acetylmuramate:NADP+ oxidoreductase (EC 1.1.1.158, 1.3.1.98), encoded by ECL_04946.
- UDP-N-acetylglucosamine + Phosphoenolpyruvate <-> Phosphate + UDP-N-acetylglucosamine enolpyruvate in the cytosol. Phosphoenolpyruvate:UDP-N-acetyl-D-glucosamine 1-carboxyvinyl-transferase (EC 2.5.1.7), encoded by ECL_04571.
- H2O + Chitobiose -> 2 N-Acetyl-D-glucosamine in the cytosol. chitobiose N-acetylglucosaminohydrolase (EC 3.2.1.52), encoded by ECL_00661.
- Acetyl-CoA + D-Glucosamine1-phosphate -> CoA + H+ + N-Acetyl-D-glucosamine1-phosphate in the cytosol. Acetyl-CoA:D-glucosamine-1-phosphate N-acetyltransferase (EC 2.3.1.157), encoded by ECL_05151.
- UTP + N-Acetyl-D-glucosamine1-phosphate <-> PPi + UDP-N-acetylglucosamine in the cytosol. UTP:N-acetyl-alpha-D-glucosamine-1-phosphate uridylyltransferase (EC 2.7.7.23), encoded by ECL_05151.
- H2O + UDP-N-acetylglucosamine -> UDP + N-Acetyl-D-mannosamine in the cytosol. UDP-N-acetyl-D-glucosamine 2-epimerase (EC 3.2.1.183, 5.1.3.14), encoded by ECL_04999.
- H2O + Phosphoenolpyruvate + N-Acetyl-D-mannosamine -> Phosphate + Neu5Ac in the cytosol. phosphoenolpyruvate:N-acetyl-D-mannosamine C-(1-carboxyvinyl)transferase (phosphate-hydrolysing, 2-carboxy-2-oxoethyl-forming) (EC 2.5.1.56, 4.1.3.19), encoded by ECL_03360.
- CTP + Neu5Ac -> PPi + H+ + CMP-N-acetylneuraminate in the cytosol. CTP:N-acetylneuraminate cytidylyltransferase (EC 2.7.7.43), encoded by ECL_03362.
- UDP-N-acetylglucosamine <-> UDP-N-acetyl-D-galactosamine in the cytosol. UDP-N-acetyl-D-glucosamine 4-epimerase (EC 5.1.3.2, 5.1.3.7), encoded by ECL_02978 or ECL_02978.
- UDP-N-acetylglucosamine <-> UDP-N-acetyl-D-mannosamine in the cytosol. UDP-N-acetyl-D-glucosamine 2-epimerase (EC 5.1.3.14), encoded by ECL_04999.
- H2O + 2 NAD + UDP-N-acetyl-D-mannosamine <-> 2 NADH + 3 H+ + UDP-N-acetyl-D-mannosaminouronate in the cytosol. UDP-N-acetyl-D-mannosamine:NAD+ 1-oxidoreductase (EC 1.1.1.-, 1.1.1.336), encoded by ECL_04998.

Genes: ECL_03362, ECL_04999, ECL_02978, ECL_03038, ECL_04998, ECL_03360, ECL_03790, ECL_03037, ECL_04109, ECL_04946, ECL_04571, ECL_00661, ECL_05151, ECL_04555, ECL_03815